One subsystem of Path2Models BMID000000140758, a genome-scale metabolic model of Chlamydia trachomatis (strain D/UW-3/Cx): 13 reactions and 7 genes.
The model assigns no subsystems; reactions are grouped by the KEGG pathway of their KEGG reaction, so a group may be only a fragment of its pathway. Arrows are two-way because the pipeline did not curate directions.

reaction | equation | compartment | EC | gene rule | PMID
Biotinyl-5'-AMP:apo-[carboxylase] ligase (AMP-forming) | H(+) + AMP + Holo-[carboxylase] ⇌ biotinyl-5'-AMP + Apo-[carboxylase] | intracellular | 6.3.4.10, 6.3.4.11, 6.3.4.15, 6.3.4.9 | CT725 | -
biotin:CoA ligase (AMP-forming) | H(+) + ATP + biotin ⇌ diphosphate(3-) + biotinyl-5'-AMP | intracellular | 6.2.1.11, 6.3.4.10, 6.3.4.11, 6.3.4.15, 6.3.4.9 | CT725 | -
6-Carboxyhyxanoate:CoA ligase (AMP-forming) | diphosphate(3-) + AMP + pimeloyl-CoA(5-) ⇌ CoA + pimelate(2-) + ATP | intracellular | 6.2.1.14 | MetaCyc_GJU4_826_MONOMER | -
3-hydroxyglutaryl-[acp]-methyl-ester:NADP+ oxidoreductase | H(+) + NADPH + 3-Ketoglutaryl-[acp] methyl ester ⇌ NADP(+) + 3-Hydroxyglutaryl-[acp] methyl ester | intracellular | 1.1.1.100 | CT237 | -
3-hydroxyglutaryl-[acp]-methyl-ester hydro-lyase | H2O + Enoylglutaryl-[acp] methyl ester ⇌ 3-Hydroxyglutaryl-[acp] methyl ester | intracellular | 4.2.1.59 | CT532 | -
glutaryl-[acp]-methyl-ester:NADP+ oxidoreductase | H(+) + NADPH + Enoylglutaryl-[acp] methyl ester ⇌ NADP(+) + Glutaryl-[acp] methyl ester | intracellular | 1.3.1.10 | CT104 | -
glutaryl-[acp]-methyl-ester:malonyl-[acyl-carrier protein] C-acyltransferase (decarboxylating) | CO(2) + holo-[acyl-carrier protein] + 3-Ketopimeloyl-[acp] methyl ester ⇌ carboxyacetyl-[acyl-carrier protein] + Glutaryl-[acp] methyl ester | intracellular | 2.3.1.179, 2.3.1.41 | CT770 | -
malonyl-[acyl-carrier protein]-methyl-ester:malonyl-[acyl-carrier protein] C-acyltransferase | CO(2) + holo-[acyl-carrier protein] + 3-Ketoglutaryl-[acp] methyl ester ⇌ carboxyacetyl-[acyl-carrier protein] + Malonyl-[acp] methyl ester | intracellular | 2.3.1.179, 2.3.1.41 | CT770 | -
3-hydroxypimeloyl-[acp]-methyl-ester:NADP+ oxidoreductase | H(+) + NADPH + 3-Ketopimeloyl-[acp] methyl ester ⇌ NADP(+) + 3-Hydroxypimeloyl-[acp] methyl ester | intracellular | 1.1.1.100 | CT237 | -
3-hydroxypimeloyl-[acp]-methyl-ester hydro-lyase | H2O + Enoylpimeloyl-[acp] methyl ester ⇌ 3-Hydroxypimeloyl-[acp] methyl ester | intracellular | 4.2.1.59 | CT532 | -
pimelyl-[acyl-carrier protein]-methyl-ester:NADP+ oxidoreductase | H(+) + NADPH + Enoylpimeloyl-[acp] methyl ester ⇌ Pimelyl-[acyl-carrier protein] methyl ester + NADP(+) | intracellular | 1.3.1.10 | CT104 | -
6-Carboxyhexanoyl-CoA:L-alanine C-carboxyhexanoyltransferase (decarboxylating) | H(+) + L-alanine zwitterion + pimeloyl-CoA(5-) ⇌ 8-amino-7-oxononanoic acid zwitterion + CoA + CO(2) | intracellular | 2.3.1.47 | CT777 or MetaCyc_GJU4_826_MONOMER | -
RXN-11484.c | 8-amino-7-oxononanoic acid zwitterion + CO(2) + holo-[acyl-carrier protein] ⇌ Pimelyl-[acyl-carrier protein] + L-alanine zwitterion | intracellular | 2.3.1.47 | CT777 | -

Subsystem: Biotin metabolism